A KEGG organism pathway
Organism: Mycobacterium kiyosense (Prokaryotes > Bacteria > Actinomycetota > Mycobacterium)
Projected from a reference pathway through KEGG orthologs, so not all of it need apply to this organism.
Only part of this genome's gene assignments is listed here. (part 3 of 8)

[Reaction sequence 23]
Step 2: Xanthosine 5'-phosphate <=> GMP. ATP + Xanthosine 5'-phosphate + Ammonia <=> AMP + Diphosphate + GMP (R01230, EC 6.3.5.2). Catalysed by GMP synthase (glutamine-hydrolysing): IWGMT90018_11640. Alternatively: ATP + Xanthosine 5'-phosphate + L-Glutamine + H2O <=> AMP + Diphosphate + GMP + L-Glutamate (R01231, EC 6.3.5.2). Catalysed by GMP synthase (glutamine-hydrolysing): IWGMT90018_11640.
Step 3: GMP <=> GDP. ATP + GMP <=> ADP + GDP (R00332, EC 2.7.4.8). Catalysed by guanylate kinase: gmk (IWGMT90018_35820).
Step 4: GDP <=> GTP. ATP + GDP <=> ADP + GTP (R00330, EC 2.7.4.6). Catalysed by nucleoside-diphosphate kinase: IWGMT90018_20370.

[Reaction sequence 24]
Step 1: UMP <=> UDP. ATP + UMP <=> ADP + UDP (R00158, EC 2.7.4.22). Catalysed by uridylate kinase: pyrH (IWGMT90018_39930).
Step 2: UDP <=> UTP. ATP + UDP <=> ADP + UTP (R00156, EC 2.7.4.6). Catalysed by nucleoside-diphosphate kinase: IWGMT90018_20370.
Step 3: UTP <=> CTP. ATP + UTP + Ammonia <=> ADP + Orthophosphate + CTP (R00571, EC 6.3.4.2). Catalysed by CTP synthase: pyrG (IWGMT90018_32060). Alternatively: ATP + UTP + L-Glutamine + H2O <=> ADP + Orthophosphate + CTP + L-Glutamate (R00573, EC 6.3.4.2). Catalysed by CTP synthase: pyrG.
Step 4: CTP <=> CDP. ATP + CDP <=> ADP + CTP (R00570, EC 2.7.4.6). Catalysed by nucleoside-diphosphate kinase: IWGMT90018_20370.

[Reaction sequence 25]
Step 1: L-Aspartate <=> Iminoaspartate. L-Aspartate + Oxygen <=> Iminoaspartate + Hydrogen peroxide (R00481, EC 1.4.3.16). Catalysed by L-aspartate oxidase: IWGMT90018_33560.
Step 2: Iminoaspartate <=> Quinolinate. Quinolinate + 2 H2O + Orthophosphate <=> Iminoaspartate + Glycerone phosphate (R04292, EC 2.5.1.72). Catalysed by quinolinate synthase: IWGMT90018_33570.
Step 3: Quinolinate <=> Nicotinate D-ribonucleotide. Nicotinate D-ribonucleotide + Diphosphate + CO2 <=> Quinolinate + 5-Phospho-alpha-D-ribose 1-diphosphate (R03348, EC 2.4.2.19). Catalysed by nicotinate-nucleotide pyrophosphorylase (carboxylating): nadC (IWGMT90018_33540).
Step 4: Nicotinate D-ribonucleotide <=> Deamino-NAD+. ATP + Nicotinate D-ribonucleotide <=> Diphosphate + Deamino-NAD+ (R03005, EC 2.7.7.18). Catalysed by nicotinate-nucleotide adenylyltransferase: nadD (IWGMT90018_20550).
Step 5: Deamino-NAD+ <=> NAD+. ATP + Deamino-NAD+ + L-Glutamine + H2O <=> AMP + Diphosphate + NAD+ + L-Glutamate (R00257, EC 6.3.5.1). Catalysed by NAD+ synthase (glutamine-hydrolysing): nadE (IWGMT90018_20470).

[Reaction sequence 26]
Step 1: L-Valine <=> 3-Methyl-2-oxobutanoic acid. Reaction R01214 (ilvE), as in step 5 of reaction sequence 6.
Step 2: 3-Methyl-2-oxobutanoic acid <=> 2-Dehydropantoate. 5,10-Methylenetetrahydrofolate + 3-Methyl-2-oxobutanoic acid + H2O <=> Tetrahydrofolate + 2-Dehydropantoate (R01226, EC 2.1.2.11). Catalysed by 3-methyl-2-oxobutanoate hydroxymethyltransferase: IWGMT90018_24530.
Step 3: 2-Dehydropantoate <=> (R)-Pantoate. (R)-Pantoate + NADP+ <=> 2-Dehydropantoate + NADPH + H+ (R02472, EC 1.1.1.169). Catalysed by 2-dehydropantoate 2-reductase: IWGMT90018_08540, IWGMT90018_36470.
Step 4: New starting compound: L-Aspartate <=> beta-Alanine. L-Aspartate <=> beta-Alanine + CO2 (R00489, EC 4.1.1.11, 4.1.1.15). Catalysed by aspartate 1-decarboxylase: IWGMT90018_57970; glutamate decarboxylase: gadB (IWGMT90018_11130).
Step 5: (R)-Pantoate + beta-Alanine <=> Pantothenate. ATP + (R)-Pantoate + beta-Alanine <=> AMP + Diphosphate + Pantothenate (R02473, EC 6.3.2.1). Catalysed by pantoate--beta-alanine ligase: panC (IWGMT90018_57980).

[Reaction sequence 27]
Step 1: Pantothenate <=> D-4'-Phosphopantothenate. ATP + Pantothenate <=> ADP + D-4'-Phosphopantothenate (R03018, EC 2.7.1.33). Catalysed by type I pantothenate kinase: coaA (IWGMT90018_50350); type III pantothenate kinase: IWGMT90018_57960.
Step 2: D-4'-Phosphopantothenate <=> (R)-4'-Phosphopantothenoyl-L-cysteine. CTP + D-4'-Phosphopantothenate + L-Cysteine <=> CMP + Diphosphate + (R)-4'-Phosphopantothenoyl-L-cysteine (R04231, EC 6.3.2.5). Catalysed by phosphopantothenoylcysteine decarboxylase / phosphopantothenate---cysteine ligase: coaBC (IWGMT90018_35800).
Step 3: (R)-4'-Phosphopantothenoyl-L-cysteine <=> Pantetheine 4'-phosphate. (R)-4'-Phosphopantothenoyl-L-cysteine <=> Pantetheine 4'-phosphate + CO2 (R03269, EC 4.1.1.36). Catalysed by phosphopantothenoylcysteine decarboxylase / phosphopantothenate---cysteine ligase: coaBC.
Step 4: Pantetheine 4'-phosphate <=> Dephospho-CoA. ATP + Pantetheine 4'-phosphate <=> Diphosphate + Dephospho-CoA (R03035, EC 2.7.7.3). Catalysed by pantetheine-phosphate adenylyltransferase: coaD (IWGMT90018_40470).
Step 5: Dephospho-CoA <=> CoA. ATP + Dephospho-CoA <=> ADP + CoA (R00130, EC 2.7.1.24). Catalysed by dephospho-CoA kinase: coaE (IWGMT90018_33140).

[Reaction sequence 28]
Step 1: Sulfate <=> Adenylyl sulfate. ATP + Sulfate <=> Diphosphate + Adenylyl sulfate (R00529, EC 2.7.7.4). Catalysed by bifunctional enzyme CysN/CysC: cysNC (IWGMT90018_43290), IWGMT90018_48830; sulfate adenylyltransferase subunit 2: cysD (IWGMT90018_43300), IWGMT90018_48820.
Step 2: Adenylyl sulfate <=> 3'-Phosphoadenylyl sulfate. ATP + Adenylyl sulfate <=> ADP + 3'-Phosphoadenylyl sulfate (R00509, EC 2.7.1.25). Catalysed by bifunctional enzyme CysN/CysC: cysNC, IWGMT90018_48830.
Step 3: 3'-Phosphoadenylyl sulfate <=> Sulfite. Thioredoxin + 3'-Phosphoadenylyl sulfate <=> Thioredoxin disulfide + Sulfite + Adenosine 3',5'-bisphosphate (R02021, EC 1.8.4.8). Catalysed by phosphoadenosine phosphosulfate reductase: cysH (IWGMT90018_20920).
Step 4: Sulfite <=> Hydrogen sulfide. Hydrogen sulfide + 3 NADP+ + 3 H2O <=> Sulfite + 3 NADPH + 3 H+ (R00858, EC 1.8.1.2). Catalysed by sulfite reductase (NADPH) flavoprotein alpha-component: IWGMT90018_21780. Alternatively: Hydrogen sulfide + 6 Oxidized ferredoxin + 3 H2O <=> Sulfite + 6 Reduced ferredoxin + 6 H+ (R00859, EC 1.8.7.1). Catalysed by sulfite reductase (ferredoxin): sir (IWGMT90018_20930).

[Reaction sequence 29]
Step 1: Acetyl-CoA <=> Malonyl-CoA. ATP + Acetyl-CoA + HCO3- <=> ADP + Orthophosphate + Malonyl-CoA (R00742, EC 6.4.1.2). Catalysed by acetyl-CoA/propionyl-CoA/long-chain acyl-CoA carboxylase, biotin carboxylase, biotin carboxyl carrier protein: IWGMT90018_12890; acetyl-CoA/propionyl-CoA carboxylase carboxyl transferase subunit: accD6 (IWGMT90018_24100).
Step 2: Malonyl-CoA <=> Malonyl-[acyl-carrier protein]. Malonyl-CoA + Acyl-carrier protein <=> CoA + Malonyl-[acyl-carrier protein] (R01626, EC 2.3.1.39, 2.3.1.-). Catalysed by [acyl-carrier-protein] S-malonyltransferase: fabD2 (IWGMT90018_09810), fabD (IWGMT90018_24150); fatty acid synthase, bacteria type: IWGMT90018_41140.
Step 3: From the substrate of step 1: Acetyl-CoA <=> Acetyl-[acyl-carrier protein]. Acetyl-CoA + Acyl-carrier protein <=> CoA + Acetyl-[acyl-carrier protein] (R01624, EC 2.3.1.-). Catalysed by fatty acid synthase, bacteria type: IWGMT90018_41140.
Step 4: Acetyl-[acyl-carrier protein] + Malonyl-[acyl-carrier protein] <=> Acetoacetyl-[acp]. Reaction R04355 (IWGMT90018_41140), as in step 1 of reaction sequence 1.
- Alternative to steps 3-4: Acetyl-CoA + Malonyl-[acyl-carrier protein] <=> Acetoacetyl-[acp]. Acetyl-CoA + Malonyl-[acyl-carrier protein] <=> Acetoacetyl-[acp] + CoA + CO2 (R10707, EC 2.3.1.180). Catalysed by 3-oxoacyl-[acyl-carrier-protein] synthase III: IWGMT90018_23080, IWGMT90018_23090, darB (IWGMT90018_61200).

[Reaction sequence 30]
Step 1: L-Glutamate + L-Cysteine <=> gamma-L-Glutamyl-L-cysteine. ATP + L-Glutamate + L-Cysteine <=> ADP + Orthophosphate + gamma-L-Glutamyl-L-cysteine (R00894, EC 6.3.2.2). Catalysed by glutamate---cysteine ligase: gshA_1 (IWGMT90018_40870), gshA_2 (IWGMT90018_59450); glutamate---cysteine ligase / carboxylate-amine ligase: IWGMT90018_07520, IWGMT90018_37280.
Step 2: New starting compound: L-Histidine <=> Hercynine. L-Histidine + 3 S-Adenosyl-L-methionine + H+ <=> Hercynine + 3 S-Adenosyl-L-homocysteine (R01169, EC 2.1.1.44). Catalysed by L-histidine Nalpha-methyltransferase: IWGMT90018_18990, egtD (IWGMT90018_59420).
Step 3: gamma-L-Glutamyl-L-cysteine + Hercynine <=> gamma-L-Glutamyl-S-(hercyn-2-yl)-L-cysteine S-oxide. Hercynine + gamma-L-Glutamyl-L-cysteine + Oxygen <=> gamma-L-Glutamyl-S-(hercyn-2-yl)-L-cysteine S-oxide + H2O (R11013, EC 1.14.99.50). Catalysed by gamma-glutamyl hercynylcysteine S-oxide synthase: egtB (IWGMT90018_59440).
Step 4: gamma-L-Glutamyl-S-(hercyn-2-yl)-L-cysteine S-oxide <=> S-(Hercyn-2-yl)-L-cysteine S-oxide. gamma-L-Glutamyl-S-(hercyn-2-yl)-L-cysteine S-oxide + H2O <=> S-(Hercyn-2-yl)-L-cysteine S-oxide + L-Glutamate (R11021, EC 3.5.1.118). Catalysed by gamma-glutamyl hercynylcysteine S-oxide hydrolase: egtC (IWGMT90018_59430).
Step 5: S-(Hercyn-2-yl)-L-cysteine S-oxide <=> Ergothioneine. S-(Hercyn-2-yl)-L-cysteine S-oxide + Reduced acceptor <=> Ergothioneine + Pyruvate + Ammonia + Acceptor (R11023, EC 4.4.1.36). Catalysed by hercynylcysteine S-oxide lyase: egtE (IWGMT90018_59410).

[Reaction sequence 31]
Step 1: Decaprenol phosphate + UDP-N-acetyl-D-glucosamine <=> GlcNAc-pyrophosphoryldecaprenol. UDP-N-acetyl-D-glucosamine + Decaprenol phosphate <=> UMP + GlcNAc-pyrophosphoryldecaprenol (R12075, EC 2.7.8.35). Catalysed by UDP-GlcNAc:undecaprenyl-phosphate/decaprenyl-phosphate GlcNAc-1-phosphate transferase: wecA (IWGMT90018_42750).
Step 2: GlcNAc-pyrophosphoryldecaprenol + dTDP-L-rhamnose <=> Rhamnosyl-N-acetyl-glucosaminyl-decaprenyl diphosphate. dTDP-L-rhamnose + GlcNAc-pyrophosphoryldecaprenol <=> dTDP + Rhamnosyl-N-acetyl-glucosaminyl-decaprenyl diphosphate (R12077, EC 2.4.1.289). Catalysed by N-acetylglucosaminyl-diphospho-decaprenol L-rhamnosyltransferase: wbbL (IWGMT90018_13150).
Step 3: Rhamnosyl-N-acetyl-glucosaminyl-decaprenyl diphosphate + UDP-alpha-D-galactofuranose <=> Glycolipid 3. UDP-alpha-D-galactofuranose + Rhamnosyl-N-acetyl-glucosaminyl-decaprenyl diphosphate <=> UDP + Glycolipid 3 (R12078, EC 2.4.1.287). Catalysed by rhamnopyranosyl-N-acetylglucosaminyl-diphospho-decaprenol beta-1,3/1,4-galactofuranosyltransferase: glfT1 (IWGMT90018_61170).
Step 4: Glycolipid 3 <=> Glycolipid 4. UDP-alpha-D-galactofuranose + Glycolipid 3 <=> UDP + Glycolipid 4 (R12079, EC 2.4.1.287). Catalysed by rhamnopyranosyl-N-acetylglucosaminyl-diphospho-decaprenol beta-1,3/1,4-galactofuranosyltransferase: glfT1.
Step 5: Glycolipid 4 <=> Glycolipid 5. UDP-alpha-D-galactofuranose + Glycolipid 4 <=> UDP + Glycolipid 5 (R12080, EC 2.4.1.288). Catalysed by galactofuranosylgalactofuranosylrhamnosyl-N-acetylglucosaminyl-diphospho-decaprenol beta-1,5/1,6-galactofuranosyltransferase: IWGMT90018_61550.

[Reaction sequence 32]
Step 1: L-Glutamate <=> 4-Aminobutanoate. L-Glutamate <=> 4-Aminobutanoate + CO2 (R00261, EC 4.1.1.15). Catalysed by glutamate decarboxylase: gadB.
Step 2: 4-Aminobutanoate <=> Succinate semialdehyde. 4-Aminobutanoate + 2-Oxoglutarate <=> Succinate semialdehyde + L-Glutamate (R01648, EC 2.6.1.19). Catalysed by 4-aminobutyrate aminotransferase / (S)-3-amino-2-methylpropionate transaminase / 5-aminovalerate transaminase: gabT (IWGMT90018_36690).
Step 3: Succinate semialdehyde <=> Succinate. Succinate semialdehyde + NAD+ + H2O <=> Succinate + NADH + H+ (R00713, EC 1.2.1.16). Catalysed by succinate-semialdehyde dehydrogenase / glutarate-semialdehyde dehydrogenase: gabD1 (IWGMT90018_05070), gabD2 (IWGMT90018_31740). Alternatively: Succinate semialdehyde + NADP+ + H2O <=> Succinate + NADPH + H+ (R00714, EC 1.2.1.16, 1.2.1.79). Catalysed by succinate-semialdehyde dehydrogenase / glutarate-semialdehyde dehydrogenase: gabD1, gabD2.

[Reaction sequence 33]
Step 1: L-Methionine <=> S-Adenosyl-L-methionine. Orthophosphate + Diphosphate + S-Adenosyl-L-methionine <=> ATP + L-Methionine + H2O (R00177, EC 2.5.1.6). Catalysed by S-adenosylmethionine synthetase: metK (IWGMT90018_35790).
Step 2: S-Adenosyl-L-methionine <=> S-Adenosyl-L-homocysteine. S-Adenosyl-L-methionine + DNA cytosine <=> S-Adenosyl-L-homocysteine + 5-Methylcytosine in DNA (R04858, EC 2.1.1.37). Catalysed by DNA (cytosine-5)-methyltransferase 1: IWGMT90018_42920.
Step 3: S-Adenosyl-L-homocysteine <=> L-Homocysteine. S-Adenosyl-L-homocysteine + H2O <=> Adenosine + L-Homocysteine (R00192, EC 3.13.2.1). Catalysed by adenosylhomocysteinase: IWGMT90018_13340.
Step 4: L-Serine + L-Homocysteine <=> L-Cystathionine. L-Serine + L-Homocysteine <=> L-Cystathionine + H2O (R01290, EC 4.2.1.22). Catalysed by cystathionine beta-synthase: cbs (IWGMT90018_50580).

[Reaction sequence 34]
Step 1: IMP <=> N6-(1,2-Dicarboxyethyl)-AMP. GTP + IMP + L-Aspartate <=> GDP + Orthophosphate + N6-(1,2-Dicarboxyethyl)-AMP (R01135, EC 6.3.4.4). Catalysed by adenylosuccinate synthase: purA (IWGMT90018_06840).
Step 2: N6-(1,2-Dicarboxyethyl)-AMP <=> AMP. N6-(1,2-Dicarboxyethyl)-AMP <=> Fumarate + AMP (R01083, EC 4.3.2.2). Catalysed by adenylosuccinate lyase: purB.
Step 3: AMP <=> ADP. ATP + AMP <=> 2 ADP (R00127, EC 2.7.4.3). Catalysed by adenylate kinase: adk (IWGMT90018_10680).
Step 4: ADP <=> ATP. ATP + NDP <=> ADP + Nucleoside triphosphate (R00331, EC 2.7.4.6). Catalysed by nucleoside-diphosphate kinase: IWGMT90018_20370.

[Reaction sequence 35]
Step 1: alpha-D-Glucose <=> alpha-D-Glucose 6-phosphate. Reaction R01786 (IWGMT90018_09820), as in step 1 of reaction sequence 7. Alternatively: Reaction R02189 (ppgK), as in step 1 of reaction sequence 7.
Step 2: alpha-D-Glucose 6-phosphate <=> D-Glucose 1-phosphate. D-Glucose 1-phosphate <=> alpha-D-Glucose 6-phosphate (R00959, EC 5.4.2.2). Catalysed by phosphoglucomutase: pgmA (IWGMT90018_17080).
Step 3: D-Glucose 1-phosphate <=> UDP-glucose. UTP + D-Glucose 1-phosphate <=> Diphosphate + UDP-glucose (R00289, EC 2.7.7.9). Catalysed by UTP--glucose-1-phosphate uridylyltransferase: galU (IWGMT90018_52100).

[Reaction sequence 36]
Step 1: Glycine + Lipoylprotein <=> [Protein]-S8-aminomethyldihydrolipoyllysine + CO2 (R03425, EC 1.4.4.2). Catalysed by glycine cleavage system P protein (glycine dehydrogenase): gcvP (IWGMT90018_30150).
Step 2: [Protein]-S8-aminomethyldihydrolipoyllysine + Tetrahydrofolate <=> Dihydrolipoylprotein + 5,10-Methylenetetrahydrofolate + Ammonia (R04125, EC 2.1.2.10). Catalysed by glycine cleavage system T protein (aminomethyltransferase): IWGMT90018_24730.
Step 3: Dihydrolipoylprotein <=> Lipoylprotein. Dihydrolipoylprotein + NAD+ <=> Lipoylprotein + NADH + H+ (R03815, EC 1.8.1.4). Catalysed by dihydrolipoyl dehydrogenase: lpdC.
Step 4: From the substrate of step 2: Glycine + Tetrahydrofolate <=> Ammonia + 5,10-Methylenetetrahydrofolate. Glycine + Tetrahydrofolate + NAD+ <=> 5,10-Methylenetetrahydrofolate + Ammonia + CO2 + NADH + H+ (R01221, EC 1.4.1.27). Catalysed by glycine cleavage system P protein (glycine dehydrogenase): gcvP; dihydrolipoyl dehydrogenase: lpdC; glycine cleavage system T protein (aminomethyltransferase): IWGMT90018_24730; glycine cleavage system H protein: gcvH (IWGMT90018_30200).

[Reaction sequence 37]
Step 1: 3-Methyl-2-oxobutanoic acid + Acetyl-CoA <=> alpha-Isopropylmalate. alpha-Isopropylmalate + CoA <=> Acetyl-CoA + 3-Methyl-2-oxobutanoic acid + H2O (R01213, EC 2.3.3.13). Catalysed by 2-isopropylmalate synthase: leuA (IWGMT90018_59830).
Step 2: alpha-Isopropylmalate => (2R,3S)-3-Isopropylmalate. alpha-Isopropylmalate <=> 2-Isopropylmaleate + H2O (R03968, EC 4.2.1.33). Catalysed by 3-isopropylmalate/(R)-2-methylmalate dehydratase large subunit: leuC (IWGMT90018_18670); 3-isopropylmalate/(R)-2-methylmalate dehydratase small subunit: leuD (IWGMT90018_18680). Then: (2R,3S)-3-Isopropylmalate <=> 2-Isopropylmaleate + H2O (R04001, EC 4.2.1.33). Catalysed by 3-isopropylmalate/(R)-2-methylmalate dehydratase large subunit: leuC; 3-isopropylmalate/(R)-2-methylmalate dehydratase small subunit: leuD.
Step 3: (2R,3S)-3-Isopropylmalate <=> 4-Methyl-2-oxopentanoate. (2R,3S)-3-Isopropylmalate + NAD+ <=> (2S)-2-Isopropyl-3-oxosuccinate + NADH + H+ (R04426, EC 1.1.1.85). Catalysed by 3-isopropylmalate dehydrogenase: leuB (IWGMT90018_18580). Then: 4-Methyl-2-oxopentanoate + CO2 <=> (2S)-2-Isopropyl-3-oxosuccinate (R01652). Non-enzymatic.

[Reaction sequence 38]
Step 1: Pyruvate + Thiamin diphosphate => 2-(alpha-Hydroxyethyl)thiamine diphosphate. Pyruvate + Thiamin diphosphate <=> 2-(alpha-Hydroxyethyl)thiamine diphosphate + CO2 (R00014, EC 1.2.4.1, 2.2.1.6). Catalysed by pyruvate dehydrogenase E1 component: aceE (IWGMT90018_24170); acetolactate synthase I/II/III large subunit: IWGMT90018_05080, ilvB, ilvB-1, ilvX; acetolactate synthase I/III small subunit: ilvH.
Step 2: 2-(alpha-Hydroxyethyl)thiamine diphosphate + Enzyme N6-(lipoyl)lysine <=> [Dihydrolipoyllysine-residue acetyltransferase] S-acetyldihydrolipoyllysine + Thiamin diphosphate (R03270, EC 1.2.4.1). Catalysed by pyruvate dehydrogenase E1 component: aceE.
Step 3: [Dihydrolipoyllysine-residue acetyltransferase] S-acetyldihydrolipoyllysine => Acetyl-CoA + Enzyme N6-(dihydrolipoyl)lysine. Acetyl-CoA + Enzyme N6-(dihydrolipoyl)lysine <=> CoA + [Dihydrolipoyllysine-residue acetyltransferase] S-acetyldihydrolipoyllysine (R02569, EC 2.3.1.12). Catalysed by pyruvate dehydrogenase E2 component (dihydrolipoyllysine-residue acetyltransferase): sucB (IWGMT90018_24670).
- Alternative to steps 1-3: Pyruvate <=> Acetyl-CoA. Pyruvate + CoA + NAD+ <=> Acetyl-CoA + CO2 + NADH + H+ (R00209, EC 1.2.1.104). Catalysed by pyruvate dehydrogenase E1 component: aceE; dihydrolipoyl dehydrogenase: lpdC; pyruvate dehydrogenase E2 component (dihydrolipoyllysine-residue acetyltransferase): sucB. Alternatively: 2 Reduced ferredoxin + Acetyl-CoA + CO2 + 2 H+ <=> 2 Oxidized ferredoxin + Pyruvate + CoA (R01196, EC 1.2.7.1, 1.2.7.11). Catalysed by 2-oxoglutarate/2-oxoacid ferredoxin oxidoreductase subunit alpha: IWGMT90018_20260; 2-oxoglutarate/2-oxoacid ferredoxin oxidoreductase subunit beta: IWGMT90018_20270; pyruvate-ferredoxin/flavodoxin oxidoreductase: nifJ-1 (IWGMT90018_31370). Alternatively: Pyruvate + CoA + Oxidized flavodoxin <=> Acetyl-CoA + CO2 + Reduced flavodoxin (R10866, EC 1.2.8.1). Catalysed by pyruvate-ferredoxin/flavodoxin oxidoreductase: nifJ-1.
Step 4: Enzyme N6-(dihydrolipoyl)lysine <=> Enzyme N6-(lipoyl)lysine. Reaction R07618 (lpdC), as in step 6 of reaction sequence 3.

[Reaction sequence 39]
Step 1: D-Glucose 1-phosphate <=> dTDP-glucose. dTTP + D-Glucose 1-phosphate <=> Diphosphate + dTDP-glucose (R02328, EC 2.7.7.24). Catalysed by glucose-1-phosphate thymidylyltransferase: IWGMT90018_06330.
Step 2: dTDP-glucose <=> dTDP-4-oxo-6-deoxy-D-glucose. dTDP-glucose <=> dTDP-4-oxo-6-deoxy-D-glucose + H2O (R06513, EC 4.2.1.46). Catalysed by dTDP-glucose 4,6-dehydratase: rmlB (IWGMT90018_10810), IWGMT90018_34160.
Step 3: dTDP-4-oxo-6-deoxy-D-glucose <=> dTDP-4-dehydro-beta-L-rhamnose (R06514, EC 5.1.3.13). Catalysed by dTDP-4-dehydrorhamnose 3,5-epimerase: rmlC (IWGMT90018_10800), IWGMT90018_51610.
Step 4: dTDP-4-dehydro-beta-L-rhamnose <=> dTDP-L-rhamnose. dTDP-L-rhamnose + NADP+ <=> dTDP-4-dehydro-beta-L-rhamnose + NADPH + H+ (R02777, EC 1.1.1.133). Catalysed by dTDP-4-dehydrorhamnose reductase: rmlD (IWGMT90018_13140).

[Reaction sequence 40 (genes listed for only part of it)]
Step 1: D-Glucose 1-phosphate <=> UDP-glucose. Reaction R00289 (galU), as in step 3 of reaction sequence 35.
Step 2: UDP-glucose <=> Amylose. UDP-glucose + Amylose <=> UDP + Amylose (R00292, EC 2.4.1.11). Catalysed by glycogen synthase: IWGMT90018_18110.
Step 3: From the substrate of step 1: D-Glucose 1-phosphate <=> ADP-glucose. ATP + D-Glucose 1-phosphate <=> Diphosphate + ADP-glucose (R00948, EC 2.7.7.27). Catalysed by glucose-1-phosphate adenylyltransferase: glgC (IWGMT90018_48410).
Step 4: ADP-glucose <=> Amylose. Reaction R02421.
Step 5: Amylose <=> Starch (R02110, EC 2.4.1.18). Catalysed by 1,4-alpha-glucan branching enzyme: glgB (IWGMT90018_42500); 1,4-alpha-glucan branching enzyme: IWGMT90018_18120.

[Reaction sequence 41]
Step 1: Octanoyl-[acp] <=> [Lipoyl-carrier protein E2]-N6-octanoyl-L-lysine. Octanoyl-[acp] + Lipoyl-carrier protein E2 <=> [Lipoyl-carrier protein E2]-N6-octanoyl-L-lysine + Acyl-carrier protein (R12427, EC 2.3.1.181). Catalysed by lipoyl(octanoyl) transferase: lipB (IWGMT90018_24640).
Step 2: [Lipoyl-carrier protein E2]-N6-octanoyl-L-lysine <=> Enzyme N6-(dihydrolipoyl)lysine. [Lipoyl-carrier protein E2]-N6-octanoyl-L-lysine + [Fe-S] cluster scaffold protein carrying a [4Fe-4S]2+ cluster + 2 S-Adenosyl-L-methionine + 2 Reduced [2Fe-2S] ferredoxin + 8 H+ <=> Enzyme N6-(dihydrolipoyl)lysine + [Fe-S] cluster scaffold protein + 2 Hydrogen sulfide + 4 Fe2+ + 2 L-Methionine + 2 5'-Deoxyadenosine + 2 Oxidized [2Fe-2S] ferredoxin (R12423, EC 2.8.1.8). Catalysed by lipoyl synthase: lipA (IWGMT90018_24630).
Step 3: From the substrate of step 1: Octanoyl-[acp] <=> [Glycine cleavage system H]-N6-octanoyl-L-lysine. Octanoyl-[acp] + Glycine cleavage system H <=> [Glycine cleavage system H]-N6-octanoyl-L-lysine + Acyl-carrier protein (R12428, EC 2.3.1.181). Catalysed by lipoyl(octanoyl) transferase: lipB.
Step 4: [Glycine cleavage system H]-N6-octanoyl-L-lysine <=> Dihydrolipoylprotein. [Glycine cleavage system H]-N6-octanoyl-L-lysine + [Fe-S] cluster scaffold protein carrying a [4Fe-4S]2+ cluster + 2 S-Adenosyl-L-methionine + 2 Reduced [2Fe-2S] ferredoxin + 8 H+ <=> Dihydrolipoylprotein + [Fe-S] cluster scaffold protein + 2 Hydrogen sulfide + 4 Fe2+ + 2 L-Methionine + 2 5'-Deoxyadenosine + 2 Oxidized [2Fe-2S] ferredoxin (R12424, EC 2.8.1.8). Catalysed by lipoyl synthase: lipA.

[Reaction sequence 42]
Step 1: L-Ornithine <=> L-Glutamate 5-semialdehyde. L-Ornithine + 2-Oxoglutarate <=> L-Glutamate 5-semialdehyde + L-Glutamate (R00667, EC 2.6.1.13). Catalysed by ornithine--oxo-acid transaminase: IWGMT90018_21890.
Step 2: L-Glutamate 5-semialdehyde <=> (S)-1-Pyrroline-5-carboxylate. L-Glutamate 5-semialdehyde <=> (S)-1-Pyrroline-5-carboxylate + H2O (R03314). Non-enzymatic.
Step 3: (S)-1-Pyrroline-5-carboxylate <=> L-Proline. L-Proline + NAD+ <=> (S)-1-Pyrroline-5-carboxylate + NADH + H+ (R01248, EC 1.5.1.2). Catalysed by pyrroline-5-carboxylate reductase: proC (IWGMT90018_08300). Alternatively: L-Proline + NADP+ <=> (S)-1-Pyrroline-5-carboxylate + NADPH + H+ (R01251, EC 1.5.1.2). Catalysed by pyrroline-5-carboxylate reductase: proC.
Step 4: L-Proline <=> (S)-1-Pyrroline-5-carboxylate. L-Proline + Quinone <=> (S)-1-Pyrroline-5-carboxylate + Hydroquinone (R01253, EC 1.5.5.2). Catalysed by proline dehydrogenase: IWGMT90018_16620, IWGMT90018_48760.

[Reaction sequence 43]
Step 1: D-Fructose 6-phosphate <=> D-Glucosamine 6-phosphate. L-Glutamine + D-Fructose 6-phosphate <=> L-Glutamate + D-Glucosamine 6-phosphate (R00768, EC 2.6.1.16). Catalysed by glutamine---fructose-6-phosphate transaminase (isomerizing): glmS (IWGMT90018_11090).
Step 2: D-Glucosamine 6-phosphate <=> alpha-D-Glucosamine 1-phosphate. alpha-D-Glucosamine 1-phosphate <=> D-Glucosamine 6-phosphate (R02060, EC 5.4.2.10). Catalysed by phosphoglucosamine mutase: glmM (IWGMT90018_11030).
Step 3: alpha-D-Glucosamine 1-phosphate <=> N-Acetyl-alpha-D-glucosamine 1-phosphate. Acetyl-CoA + alpha-D-Glucosamine 1-phosphate <=> CoA + N-Acetyl-alpha-D-glucosamine 1-phosphate (R05332, EC 2.3.1.157). Catalysed by bifunctional UDP-N-acetylglucosamine pyrophosphorylase / glucosamine-1-phosphate N-acetyltransferase: glmU (IWGMT90018_51370).
Step 4: N-Acetyl-alpha-D-glucosamine 1-phosphate <=> UDP-N-acetyl-alpha-D-glucosamine. UTP + N-Acetyl-alpha-D-glucosamine 1-phosphate <=> Diphosphate + UDP-N-acetyl-alpha-D-glucosamine (R00416, EC 2.7.7.23). Catalysed by bifunctional UDP-N-acetylglucosamine pyrophosphorylase / glucosamine-1-phosphate N-acetyltransferase: glmU.

[Reaction sequence 44]
Step 1: 3-Phospho-D-glycerate <=> 3-Phosphonooxypyruvate. 3-Phospho-D-glycerate + NAD+ <=> 3-Phosphonooxypyruvate + NADH + H+ (R01513, EC 1.1.1.95). Catalysed by D-3-phosphoglycerate dehydrogenase / 2-oxoglutarate reductase: serA (IWGMT90018_18570).
Step 2: 3-Phosphonooxypyruvate <=> O-Phospho-L-serine. O-Phospho-L-serine + 2-Oxoglutarate <=> 3-Phosphonooxypyruvate + L-Glutamate (R04173, EC 2.6.1.52). Catalysed by phosphoserine aminotransferase: serC (IWGMT90018_53340).
Step 3: O-Phospho-L-serine <=> L-Serine. O-Phospho-L-serine + H2O <=> L-Serine + Orthophosphate (R00582, EC 3.1.3.3). Catalysed by phosphoserine phosphatase: serB2 (IWGMT90018_17710).

[Reaction sequence 45]
Step 1: Dimethylallyl diphosphate + Isopentenyl diphosphate <=> Geranyl diphosphate. Dimethylallyl diphosphate + Isopentenyl diphosphate <=> Diphosphate + Geranyl diphosphate (R01658, EC 2.5.1.1). Catalysed by geranylgeranyl diphosphate synthase, type I: IWGMT90018_18050, idsA2 (IWGMT90018_25160); geranylgeranyl diphosphate synthase, type II: IWGMT90018_38900.
Step 2: Geranyl diphosphate + Isopentenyl diphosphate <=> trans,trans-Farnesyl diphosphate. Geranyl diphosphate + Isopentenyl diphosphate <=> Diphosphate + trans,trans-Farnesyl diphosphate (R02003, EC 2.5.1.10). Catalysed by geranylgeranyl diphosphate synthase, type I: IWGMT90018_18050, idsA2; geranylgeranyl diphosphate synthase, type II: IWGMT90018_38900.
Step 3: trans,trans-Farnesyl diphosphate + Isopentenyl diphosphate <=> Geranylgeranyl diphosphate. trans,trans-Farnesyl diphosphate + Isopentenyl diphosphate <=> Diphosphate + Geranylgeranyl diphosphate (R02061, EC 2.5.1.29). Catalysed by geranylgeranyl diphosphate synthase, type I: IWGMT90018_18050, idsA2; geranylgeranyl diphosphate synthase, type II: IWGMT90018_38900.

[Reaction sequence 46]
Step 1: L-Glutamate <=> L-Glutamyl 5-phosphate. ATP + L-Glutamate <=> ADP + L-Glutamyl 5-phosphate (R00239, EC 2.7.2.11). Catalysed by glutamate 5-kinase: proB (IWGMT90018_20420).
Step 2: L-Glutamyl 5-phosphate <=> L-Glutamate 5-semialdehyde. L-Glutamate 5-semialdehyde + Orthophosphate + NADP+ <=> L-Glutamyl 5-phosphate + NADPH + H+ (R03313, EC 1.2.1.41). Catalysed by glutamate-5-semialdehyde dehydrogenase: proA (IWGMT90018_20510).
Step 3: L-Glutamate 5-semialdehyde <=> (S)-1-Pyrroline-5-carboxylate. L-Glutamate 5-semialdehyde <=> (S)-1-Pyrroline-5-carboxylate + H2O (R03314). Non-enzymatic.
Step 4: (S)-1-Pyrroline-5-carboxylate <=> L-Proline. Reaction R01251 (proC), as in step 3 of reaction sequence 42.

[Reaction sequence 47]
Step 1: Triacylglycerol <=> 1,2-Diacyl-sn-glycerol. Triacylglycerol + H2O <=> 1,2-Diacyl-sn-glycerol + Fatty acid (R02250, EC 3.1.1.3). Catalysed by triacylglycerol lipase: PE_1 (IWGMT90018_11180), PE_2 (IWGMT90018_15810).
Step 2: 1,2-Diacyl-sn-glycerol <=> 1-Acylglycerol. 1,2-Diacyl-sn-glycerol + H2O <=> 1-Acylglycerol + Fatty acid (R02687, EC 3.1.1.3). Catalysed by triacylglycerol lipase: PE_1, PE_2.
Step 3: 1-Acylglycerol <=> Glycerol. 1-Acylglycerol + H2O <=> Glycerol + Fatty acid (R01351, EC 3.1.1.23). Catalysed by acylglycerol lipase: IWGMT90018_04370.

[Reaction sequence 48]
Step 1: Propanoyl-CoA <=> (S)-Methylmalonyl-CoA. ATP + Propanoyl-CoA + HCO3- <=> ADP + Orthophosphate + (S)-Methylmalonyl-CoA (R01859, EC 6.4.1.3). Catalysed by acetyl-CoA/propionyl-CoA/long-chain acyl-CoA carboxylase, biotin carboxylase, biotin carboxyl carrier protein: IWGMT90018_12890; acetyl-CoA/propionyl-CoA carboxylase carboxyl transferase subunit: accD6; acyl-CoA carboxylase epsilon subunit: IWGMT90018_12930.
Step 2: (S)-Methylmalonyl-CoA <=> (R)-Methylmalonyl-CoA. (R)-Methylmalonyl-CoA <=> (S)-Methylmalonyl-CoA (R02765, EC 5.1.99.1). Catalysed by methylmalonyl-CoA/ethylmalonyl-CoA epimerase: IWGMT90018_42530.
Step 3: (R)-Methylmalonyl-CoA <=> Succinyl-CoA (R00833, EC 5.4.99.2). Catalysed by methylmalonyl-CoA mutase: mutB (IWGMT90018_34720), mutA (IWGMT90018_34730); methylmalonyl-CoA mutase, N-terminal domain: IWGMT90018_55200; methylmalonyl-CoA mutase, C-terminal domain: IWGMT90018_55190.

[Reaction sequence 49]
Step 1: Phosphatidate <=> CDP-diacylglycerol. CTP + Phosphatidate <=> Diphosphate + CDP-diacylglycerol (R01799, EC 2.7.7.41). Catalysed by phosphatidate cytidylyltransferase: cdsA (IWGMT90018_39910).
Step 2: CDP-diacylglycerol <=> Phosphatidylserine. CDP-diacylglycerol + L-Serine <=> CMP + Phosphatidylserine (R01800, EC 2.7.8.8). Catalysed by CDP-diacylglycerol---serine O-phosphatidyltransferase: pssA (IWGMT90018_07560).
Step 3: Phosphatidylserine <=> Phosphatidylethanolamine. Phosphatidylserine <=> Phosphatidylethanolamine + CO2 (R02055, EC 4.1.1.65). Catalysed by phosphatidylserine decarboxylase: psd (IWGMT90018_07570).

[Reaction sequence 50]
Step 1: D-Fructose 6-phosphate <=> D-Mannose 6-phosphate. D-Mannose 6-phosphate <=> D-Fructose 6-phosphate (R00772, EC 5.3.1.8). Catalysed by mannose-6-phosphate isomerase: manA (IWGMT90018_13270).
Step 2: D-Mannose 6-phosphate <=> D-Mannose 1-phosphate (R01818, EC 5.4.2.8). Catalysed by phosphomannomutase: pmmB (IWGMT90018_12630), manB_2 (IWGMT90018_13250).
Step 3: D-Mannose 1-phosphate <=> GDP-mannose. GTP + D-Mannose 1-phosphate <=> Diphosphate + GDP-mannose (R00885, EC 2.7.7.13). Catalysed by mannose-1-phosphate guanylyltransferase: manB_1 (IWGMT90018_13160).

[Reaction sequence 51]
Step 1: L-Serine <=> O-Acetyl-L-serine. L-Serine + Acetyl-CoA <=> O-Acetyl-L-serine + CoA (R00586, EC 2.3.1.30). Catalysed by serine O-acetyltransferase: cysE (IWGMT90018_21590), IWGMT90018_51540.
Step 2: O-Acetyl-L-serine + Hydrogen sulfide <=> L-Cysteine. O-Acetyl-L-serine + Hydrogen sulfide <=> L-Cysteine + Acetate (R00897, EC 2.5.1.47). Catalysed by cysteine synthase: cysK (IWGMT90018_21600), IWGMT90018_58890.

[Reaction sequence 52]
Step 1: Acetyl-CoA <=> Acetyl phosphate. Acetyl-CoA + Orthophosphate <=> CoA + Acetyl phosphate (R00230, EC 2.3.1.8). Catalysed by phosphate acetyltransferase: pta (IWGMT90018_07120).
Step 2: Acetyl phosphate <=> Acetate. ATP + Acetate <=> ADP + Acetyl phosphate (R00315, EC 2.7.2.1). Catalysed by acetate kinase: ackA (IWGMT90018_07130).

[Reaction sequence 53]
Step 1: GDP-mannose <=> GDP-4-dehydro-6-deoxy-D-mannose. GDP-mannose <=> GDP-4-dehydro-6-deoxy-D-mannose + H2O (R00888, EC 4.2.1.47). Catalysed by GDPmannose 4,6-dehydratase: gmdA (IWGMT90018_34420).
Step 2: GDP-4-dehydro-6-deoxy-D-mannose <=> GDP-L-fucose. GDP-L-fucose + NADP+ <=> GDP-4-dehydro-6-deoxy-D-mannose + NADPH + H+ (R05692, EC 1.1.1.271). Catalysed by GDP-L-fucose synthase: epiA (IWGMT90018_34430).

[Reaction sequence 54]
Step 1: UDP-glucose <=> UDP-glucuronate. UDP-glucose + H2O + 2 NAD+ <=> UDP-glucuronate + 2 NADH + 2 H+ (R00286, EC 1.1.1.22). Catalysed by UDPglucose 6-dehydrogenase: udgA (IWGMT90018_06150).
Step 2: UDP-glucuronate <=> UDP-D-galacturonate (R01385, EC 5.1.3.6). Catalysed by UDP-glucuronate 4-epimerase: IWGMT90018_28860.

[Reaction sequence 55]
Step 1: UDP-glucose <=> UDP-alpha-D-galactose (R00291, EC 5.1.3.2). Catalysed by UDP-glucose 4-epimerase: IWGMT90018_08320, galE1 (IWGMT90018_58240).
Step 2: UDP-alpha-D-galactose <=> UDP-alpha-D-galactofuranose (R00505, EC 5.4.99.9). Catalysed by UDP-galactopyranose mutase: glf (IWGMT90018_61560).

[Reaction sequence 56]
Step 1: Acetyl-CoA <=> Pyruvate. Reaction R01196 (IWGMT90018_20260, IWGMT90018_20270, nifJ-1), as in the alternative to steps 1-3 of reaction sequence 38. Alternatively: Reaction R10866 (nifJ-1), as in the alternative to steps 1-3 of reaction sequence 38.
Step 2: Pyruvate <=> Phosphoenolpyruvate. ATP + Pyruvate + H2O <=> AMP + Phosphoenolpyruvate + Orthophosphate (R00199, EC 2.7.9.2). Catalysed by pyruvate, water dikinase: IWGMT90018_31330. Alternatively: ATP + Pyruvate + Orthophosphate <=> AMP + Phosphoenolpyruvate + Diphosphate (R00206, EC 2.7.9.1). Catalysed by pyruvate, orthophosphate dikinase: ppdK (IWGMT90018_46990).
Step 3: Phosphoenolpyruvate <=> Oxaloacetate. Orthophosphate + Oxaloacetate <=> H2O + Phosphoenolpyruvate + CO2 (R00345, EC 4.1.1.31). Catalysed by phosphoenolpyruvate carboxylase: ppc (IWGMT90018_35350).
- Alternative to steps 2-3: Pyruvate <=> Oxaloacetate. ATP + Pyruvate + HCO3- <=> ADP + Orthophosphate + Oxaloacetate (R00344, EC 6.4.1.1). Catalysed by pyruvate carboxylase: IWGMT90018_40490, pyc (IWGMT90018_49610).
Step 4: Oxaloacetate <=> (S)-Malate. Reaction R00342 (mdh), as in step 10 of reaction sequence 3.

The pathway described above: Metabolic pathways - Mycobacterium kiyosense
KEGG pathway mky01100
